One subsystem of output_orthofinder_from_IAI1 (PaulineGHG/aucomana), a genome-scale metabolic model of an organism or community that the file does not name: 4 reactions and 7 genes.

1. glycerate kinase II
   D-glycerate + ATP => H+ + 2-phospho-D-glycerate + ADP  (cytosol)
   Genes: (UTI89_C3555) or (UTI89_C5029 and UTI89_C0542)

2. glycolate oxidase
   an oxidized unknown electron carrier + glycolate => a reduced unknown two electron carrier + glyoxylate  (cytosol)
   Genes: UTI89_C3394

3. glyoxylate carboligase
   H+ + 2 glyoxylate => CO2 + tartronate semialdehyde  (cytosol)
   Genes: UTI89_C0536 and UTI89_C5032

4. tartronate semialdehyde reductase
   D-glycerate + NAD+ <=> H+ + tartronate semialdehyde + NADH  (cytosol)
   Genes: UTI89_C3556

Subsystem: glycolate and glyoxylate degradation I